One subsystem of AGORA2 Salmonella enterica subsp enterica serovar Agona str 27 O 98, a genome-scale metabolic model of Salmonella enterica subsp enterica serovar Agona str 27 O 98, version 2.01: 4 reactions and 4 genes.

1. NADH:hydroxylamine oxidoreductase
   H2O + NAD+ + Ammonium ⇌ 2 H+ + Hydroxylamine + NADH  (cytosol)
   Genes: SA27_RS21060 or WP_000458785.1

2. nitric oxide dioxygenase, EC 1.14.12.17
   NADH + 2 Nitric oxide + 2 O2 → H+ + NAD+ + 2 Nitrate  (cytosol)
   Genes: 1265645.3.3246_88.peg

3. nitric oxide dioxygenase, EC 1.14.12.17
   NADPH + 2 Nitric oxide + 2 O2 → H+ + NADP+ + 2 Nitrate  (cytosol)
   Genes: 1265645.3.3246_88.peg

4. Ureidoglycolate hydrolase, EC 3.5.3.19
   H2O + 2 H+ + (-)-Ureidoglycolate → CO2 + glyoxylate + 2 Ammonium  (cytosol)
   Genes: SA27_RS13280

Subsystem: Nitrogen metabolism